One subsystem of Gut microbiome atlas model msp_1158, a genome-scale metabolic model of Porphyromonas somerae (metagenomic species pangenome msp_1158): 8 reactions.
The model file names no subsystems; reactions are grouped by the subsystem or pathway that their identifiers have in BiGG, VMH, KEGG or MetaCyc, so a group may be only a fragment of its pathway.

1. L-Glutamate:NADP+ oxidoreductase (transaminating), EC 1.4.1.13
   NADPH + 2-Oxoglutarate + L-Glutamine + H+ -> NADP + 2 L-Glutamate  (cytosol)

2. L-Aspartate:2-oxoglutarate aminotransferase, EC 2.6.1.1
   2-Oxoglutarate + L-Aspartate <-> L-Glutamate + Oxaloacetate  (cytosol)

3. 4-Aminobutanoate:2-oxoglutarate aminotransferase, EC 2.6.1.19
   2-Oxoglutarate + GABA <-> L-Glutamate + 4-Oxobutanoate  (cytosol)

4. L-Glutamate:NADP+ oxidoreductase (deaminating), EC 1.4.1.3, 1.4.1.4
   NADPH + NH3 + 2-Oxoglutarate + H+ -> H2O + NADP + L-Glutamate  (cytosol)

5. L-Glutamine amidohydrolase, EC 3.5.1.2, 3.5.1.38, 6.3.5.5
   H2O + L-Glutamine -> NH3 + L-Glutamate  (cytosol)

6. L-Asparagine amidohydrolase, EC 3.5.1.1, 3.5.1.38
   H2O + L-Asparagine -> NH3 + L-Aspartate  (cytosol)

7. L-Aspartic acid:oxygen oxidoreductase (deaminating), EC 1.4.3.2, 1.4.3.16
   H2O + O2 + L-Aspartate -> NH3 + H2O2 + Oxaloacetate  (cytosol)

8. L-Aspartate ammonia-lyase, EC 3.5.1.38, 4.3.1.1
   L-Aspartate -> NH3 + Fumarate  (cytosol)

Subsystem: Alanine, aspartate and glutamate metabolism